One subsystem of KBase model GCF_000020145.1, a genome-scale metabolic model of Elusimicrobium minutum Pei191: 8 reactions.
The model file names no subsystems; reactions are grouped by the subsystem or pathway that their identifiers have in BiGG, VMH, KEGG or MetaCyc, so a group may be only a fragment of its pathway.

reaction | equation | compartment | EC | gene rule | PMID
acetyl-CoA:propanoyl-CoA 2-C-acetyltransferase | Acetyl-CoA + Propionyl-CoA -> CoA + 2-Methylacetoacetyl-CoA | cytosol | 2.3.1.16, 2.3.1.9 | - | -
(2S,3S)-3-hydroxy-2-methylbutanoyl-CoA:NAD+ oxidoreductase | NADH + H+ + 2-Methylacetoacetyl-CoA -> NAD + 2-methyl-3-hydroxy-butyryl-CoA | cytosol | 1.1.1.178, 1.1.1.35 | - | -
(2S,3S)-3-Hydroxy-2-methylbutanoyl-CoA hydro-liase | 2-methyl-3-hydroxy-butyryl-CoA -> H2O + Tiglyl-CoA | cytosol | 4.2.1.17 | - | -
L-leucine:NAD+ oxidoreductase(deaminating) | NADH + NH3 + H+ + 4MOP -> H2O + NAD + L-Leucine | cytosol | 1.4.1.9 | - | -
L-Valine:NAD+ oxidoreductase(deaminating) | NADH + NH3 + H+ + 3-Methyl-2-oxobutanoate -> H2O + NAD + L-Valine | cytosol | 1.4.1.-, 1.4.1.23, 1.4.1.9 | - | -
(S)-3-Hydroxy-3-methylglutaryl-CoA hydro-lyase (trans-3-methylglutaconyl-CoA-forming) | HMG-CoA -> H2O + 3-Methylglutaconyl-CoA | cytosol | 4.2.1.18 | - | -
3-Methylcrotonoyl-CoA:carbon-dioxide ligase (ADP-forming) | ADP + Phosphate + H+ + 3-Methylglutaconyl-CoA -> ATP + H2CO3 + Dimethylacryloyl-CoA | cytosol | 6.4.1.4 | - | -
3-Methylbutanoyl-CoA:(acceptor) 2,3-oxidoreductase | FADH2 + Dimethylacryloyl-CoA -> FAD + H+ + Isovaleryl-CoA | cytosol | 1.3.8.4, 1.3.99.10, 1.3.99.3 | - | -

Subsystem: Valine, leucine and isoleucine degradation